Pathway: Butanoate metabolism - Pseudomonas aeruginosa PAO581
KEGG pathway paeo00650
Organism: Pseudomonas aeruginosa PAO581 (Prokaryotes > Bacteria > other Gammaproteobacteria > Pseudomonas)
Projected from a reference pathway through KEGG orthologs, so not all of it need apply to this organism.
Class: Metabolism > Carbohydrate metabolism

Ketone body biosynthesis, acetyl-CoA => acetoacetate/3-hydroxybutyrate/acetone (module M00088, partly present):
(1) Acetyl-CoA <=> Acetoacetyl-CoA. 2 Acetyl-CoA <=> CoA + Acetoacetyl-CoA (R00238, EC 2.3.1.9). Catalysed by acetyl-CoA C-acetyltransferase: M801_2063, M801_3920, M801_1783, M801_4816, M801_2491.
(2) Acetoacetyl-CoA + Acetyl-CoA => (S)-3-Hydroxy-3-methylglutaryl-CoA. Reaction R01978. No gene is listed for this step.
(3) (S)-3-Hydroxy-3-methylglutaryl-CoA => Acetoacetate + Acetyl-CoA. (S)-3-Hydroxy-3-methylglutaryl-CoA <=> Acetyl-CoA + Acetoacetate (R01360, EC 4.1.3.4). Catalysed by hydroxymethylglutaryl-CoA lyase: M801_2073.
(4) Acetoacetate <=> (R)-3-Hydroxybutanoate. (R)-3-Hydroxybutanoate + NAD+ <=> Acetoacetate + NADH + H+ (R01361, EC 1.1.1.30). Catalysed by 3-hydroxybutyrate dehydrogenase: bdhA (M801_2065).
(5) From the product of step 3: Acetoacetate => Acetone. Reaction R01366. No gene is listed for this step.

Further reactions:
- 4-Aminobutanoate <=> Succinate semialdehyde. 4-Aminobutanoate + 2-Oxoglutarate <=> Succinate semialdehyde + L-Glutamate (R01648, EC 2.6.1.19). Catalysed by 5-aminovalerate/4-aminobutyrate aminotransferase: gabT (M801_272).
- Succinate semialdehyde => Succinate. Succinate semialdehyde + NAD+ + H2O <=> Succinate + NADH + H+ (R00713, EC 1.2.1.16). Catalysed by succinate-semialdehyde dehydrogenase / glutarate-semialdehyde dehydrogenase: M801_271.
- Succinate semialdehyde => Succinate. Succinate semialdehyde + NADP+ + H2O <=> Succinate + NADPH + H+ (R00714, EC 1.2.1.16, 1.2.1.79). Catalysed by succinate-semialdehyde dehydrogenase / glutarate-semialdehyde dehydrogenase: M801_271.
- Acetoacetate <=> Acetoacetyl-CoA. Succinyl-CoA + Acetoacetate <=> Succinate + Acetoacetyl-CoA (R00410, EC 2.8.3.5). Catalysed by 3-oxoacid CoA-transferase subunit A: M801_2061; 3-oxoacid CoA-transferase subunit B: M801_2062.
- Acetoacetate => Acetoacetyl-CoA. ATP + Acetoacetate + CoA <=> AMP + Diphosphate + Acetoacetyl-CoA (R01357, EC 6.2.1.16). Catalysed by acetoacetyl-CoA synthetase: M801_2059.
- Succinate <=> Fumarate. Quinone + Succinate <=> Hydroquinone + Fumarate (R02164, EC 1.3.5.1). Catalysed by succinate dehydrogenase flavoprotein subunit: sdhA (M801_1627); succinate dehydrogenase iron-sulfur subunit: M801_1628; succinate dehydrogenase cytochrome b subunit: sdhC (M801_1625); succinate dehydrogenase membrane anchor subunit: sdhD (M801_1626).
- Pyruvate => (S)-2-Acetolactate. (S)-2-Acetolactate + CO2 <=> 2 Pyruvate (R00226, EC 2.2.1.6). Catalysed by acetolactate synthase I/II/III large subunit: ilvB (M801_4724), M801_2098, M801_1457, M801_3494, M801_4178; acetolactate synthase I/III small subunit: ilvN (M801_4723).
- (R)-Acetoin <=> (R,R)-Butane-2,3-diol. (R,R)-Butane-2,3-diol + NAD+ <=> (R)-Acetoin + NADH + H+ (R02946, EC 1.1.1.4). Catalysed by (R,R)-butanediol dehydrogenase / meso-butanediol dehydrogenase / diacetyl reductase: M801_4151, M801_4093; meso-butanediol dehydrogenase / (S,S)-butanediol dehydrogenase / diacetyl reductase: M801_4146.
- Diacetyl => (R)-Acetoin. (R)-Acetoin + NAD+ <=> Diacetyl + NADH + H+ (R02855, EC 1.1.1.303). Catalysed by (R,R)-butanediol dehydrogenase / meso-butanediol dehydrogenase / diacetyl reductase: M801_4151, M801_4093; meso-butanediol dehydrogenase / (S,S)-butanediol dehydrogenase / diacetyl reductase: M801_4146.
- Diacetyl => (S)-Acetoin. Diacetyl + NADH + H+ <=> (S)-Acetoin + NAD+ (R09078, EC 1.1.1.304). Catalysed by meso-butanediol dehydrogenase / (S,S)-butanediol dehydrogenase / diacetyl reductase: M801_4146.
- (S)-Acetoin <=> (S,S)-Butane-2,3-diol. (S,S)-Butane-2,3-diol + NAD+ <=> (S)-Acetoin + NADH + H+ (R03707, EC 1.1.1.76). Catalysed by meso-butanediol dehydrogenase / (S,S)-butanediol dehydrogenase / diacetyl reductase: M801_4146.
- Butanoyl-CoA => Crotonoyl-CoA. Butanoyl-CoA + FAD <=> FADH2 + Crotonoyl-CoA (R01175, EC 1.3.8.1). Catalysed by butyryl-CoA dehydrogenase: M801_2490.
- Crotonoyl-CoA => Butanoyl-CoA. Butanoyl-CoA + NAD+ <=> Crotonoyl-CoA + NADH + H+ (R01171, EC 1.3.1.44). Catalysed by enoyl-[acyl-carrier protein] reductase / trans-2-enoyl-CoA reductase (NAD+): M801_2920.
- Crotonoyl-CoA <=> (S)-3-Hydroxybutanoyl-CoA. (S)-3-Hydroxybutanoyl-CoA <=> Crotonoyl-CoA + H2O (R03026, EC 4.2.1.17). Catalysed by enoyl-CoA hydratase: M801_1673, M801_3580; 3-hydroxyacyl-CoA dehydrogenase / enoyl-CoA hydratase / 3-hydroxybutyryl-CoA epimerase: M801_1784; 3-hydroxyacyl-CoA dehydrogenase / enoyl-CoA hydratase / 3-hydroxybutyryl-CoA epimerase / enoyl-CoA isomerase: fadB (M801_2985).
- (S)-3-Hydroxybutanoyl-CoA <=> Acetoacetyl-CoA. (S)-3-Hydroxybutanoyl-CoA + NAD+ <=> Acetoacetyl-CoA + NADH + H+ (R01975, EC 1.1.1.35). Catalysed by 3-hydroxyacyl-CoA dehydrogenase / enoyl-CoA hydratase / 3-hydroxybutyryl-CoA epimerase: M801_1784; 3-hydroxyacyl-CoA dehydrogenase / enoyl-CoA hydratase / 3-hydroxybutyryl-CoA epimerase / enoyl-CoA isomerase: fadB.
- (S)-3-Hydroxybutanoyl-CoA <=> Acetoacetyl-CoA. (S)-3-Hydroxybutanoyl-CoA + NADP+ <=> Acetoacetyl-CoA + NADPH + H+ (R01976, EC 1.1.1.157). Catalysed by 3-hydroxybutyryl-CoA dehydrogenase: M801_1672, M801_3579.
- (S)-3-Hydroxybutanoyl-CoA <=> (R)-3-Hydroxybutanoyl-CoA (R03276, EC 5.1.2.3). Catalysed by 3-hydroxyacyl-CoA dehydrogenase / enoyl-CoA hydratase / 3-hydroxybutyryl-CoA epimerase: M801_1784; 3-hydroxyacyl-CoA dehydrogenase / enoyl-CoA hydratase / 3-hydroxybutyryl-CoA epimerase / enoyl-CoA isomerase: fadB.
- (R)-3-Hydroxybutanoyl-CoA <=> Crotonoyl-CoA. (R)-3-Hydroxybutanoyl-CoA <=> Crotonoyl-CoA + H2O (R03027, EC 4.2.1.55). Catalysed by 3-hydroxybutyryl-CoA dehydratase: M801_3283.
- (R)-3-Hydroxybutanoyl-CoA <=> Poly-beta-hydroxybutyrate. n (R)-3-Hydroxybutanoyl-CoA <=> Poly-beta-hydroxybutyrate + n CoA (R04254, EC 2.3.1.304). Catalysed by poly[(R)-3-hydroxyalkanoate] polymerase subunit PhaC: phaC (M801_5094), phaC (M801_5096).
- 2-Hydroxyglutarate <=> 2-Hydroxyglutaryl-CoA. Acetyl-CoA + 2-Hydroxyglutarate <=> Acetate + 2-Hydroxyglutaryl-CoA (R04000, EC 2.8.3.12). Catalysed by glutaconate CoA-transferase, subunit A: catI (M801_232); glutaconate CoA-transferase, subunit B: catJ (M801_233).
- Succinyl-CoA <=> Succinate. Succinyl-CoA + Acetate <=> Acetyl-CoA + Succinate (R10343, EC 2.8.3.18). Catalysed by succinyl-CoA:acetate CoA-transferase: M801_5498.
- meso-2,3-Butanediol <=> (S)-Acetoin. meso-2,3-Butanediol + NAD+ <=> (S)-Acetoin + NADH + H+ (R10504, EC 1.1.1.-). Catalysed by (R,R)-butanediol dehydrogenase / meso-butanediol dehydrogenase / diacetyl reductase: M801_4151, M801_4093.
- meso-2,3-Butanediol <=> (R)-Acetoin. meso-2,3-Butanediol + NAD+ <=> (R)-Acetoin + NADH + H+ (R10505, EC 1.1.1.-). Catalysed by meso-butanediol dehydrogenase / (S,S)-butanediol dehydrogenase / diacetyl reductase: M801_4146.
